One subsystem of AGORA2 Acinetobacter baumannii ABNIH15, a genome-scale metabolic model of Acinetobacter baumannii ABNIH15, version 2.01: 7 reactions and 10 genes.

1. Glutamine-Fructose-6-Phosphate Transaminase, EC 2.6.1.16
   D-Fructose 6-phosphate + L-glutamine → D-Glucosamine 6-phosphate + L-glutamate  (cytosol)
   Genes: 1094479.3.1271.peg

2. UDP-N-Acetylglucosamine Diphosphorylase, EC 2.7.7.23
   N-Acetyl-D-glucosamine 1-phosphate + proton + UTP → Diphosphate + UDP-N-acetyl-alpha-D-glucosamine(2-)  (cytosol)
   Genes: 1094479.3.1272_5_4.peg

3. UDP-N-acetylglucosamine 2-epimerase, EC 5.1.3.14
   UDP-N-acetyl-alpha-D-glucosamine(2-) ⇌ UDP-N-acetyl-D-mannosamine  (cytosol)
   Genes: ABNIH15_RS20235 or ABNIH15_RS37615

4. UDP-N-acetyl-D-glucosamine 2-epimerase (Hydrolysis), EC 3.2.1.183, 5.1.3.14, 5.1.3.7
   Water + UDP-N-acetyl-alpha-D-glucosamine(2-) ⇌ N-acetyl-D-mannosamine + proton + UDP  (cytosol)
   Genes: ABNIH15_RS37615 or ABNIH15_RS20235

5. UDP-N-Acetylglucosamine 4-Epimerase, EC 5.1.3.7
   UDP-N-acetyl-alpha-D-glucosamine(2-) ⇌ UDP-N-acetyl-D-galactosamine(2-)  (cytosol)
   Genes: ABNIH15_RS29145 or ABNIH15_RS33170 or ABNIH15_RS37620 or ABNIH15_RS28240

6. UDP-N-acetylglucosamine acyltransferase, EC 2.3.1.129
   (R)-3-Hydroxytetradecanoyl-[acyl-carrier protein] + UDP-N-acetyl-alpha-D-glucosamine(2-) ⇌ acyl carrier protein + UDP-3-O-(3-hydroxytetradecanoyl)-N-acetylglucosamine  (cytosol)
   Genes: ABNIH15_RS32160

7. UDP-N-acetylglucosamine 1-carboxyvinyltransferase (EC 2.5.1.7)
   Phosphoenolpyruvate + UDP-N-acetyl-alpha-D-glucosamine(2-) ⇌ hydrogenphosphate + UDP-N-acetyl-3-O-(1-carboxyvinyl)-D-glucosamine  (cytosol)
   Genes: ABNIH15_RS37160

Genes: 1094479.3.1271.peg, ABNIH15_RS20235, ABNIH15_RS37615, ABNIH15_RS29145, ABNIH15_RS33170, ABNIH15_RS37620, ABNIH15_RS28240, ABNIH15_RS32160, ABNIH15_RS37160, 1094479.3.1272_5_4.peg

Subsystem: Aminosugar metabolism